Pathway: Metabolic pathways - Bacillus selenitireducens (part 1 of 7)
KEGG pathway bse01100
Organism: Bacillus selenitireducens (Prokaryotes > Bacteria > Bacilli > Salisediminibacterium)
Projected from a reference pathway through KEGG orthologs, so not all of it need apply to this organism.
Class: Pathway map

Fatty acid biosynthesis, elongation (module M00083, complete in this genome)
1. Acetyl-[acyl-carrier protein] + Malonyl-[acyl-carrier protein] <=> Acetoacetyl-[acp]. Acetyl-[acyl-carrier protein] + Malonyl-[acyl-carrier protein] <=> Acetoacetyl-[acp] + CO2 + Acyl-carrier protein (R04355, EC 2.3.1.179). Catalysed by 3-oxoacyl-[acyl-carrier-protein] synthase II: Bsel_1537.
2. Acetoacetyl-[acp] <=> (3R)-3-Hydroxybutanoyl-[acyl-carrier protein]. (3R)-3-Hydroxybutanoyl-[acyl-carrier protein] + NADP+ <=> Acetoacetyl-[acp] + NADPH + H+ (R04533, EC 1.1.1.100). Catalysed by 3-oxoacyl-[acyl-carrier protein] reductase: Bsel_0955, Bsel_1337, Bsel_1710, Bsel_1805, Bsel_2617, Bsel_2736, Bsel_2808, Bsel_2817.
3. (3R)-3-Hydroxybutanoyl-[acyl-carrier protein] <=> But-2-enoyl-[acyl-carrier protein]. (3R)-3-Hydroxybutanoyl-[acyl-carrier protein] <=> But-2-enoyl-[acyl-carrier protein] + H2O (R04428, EC 4.2.1.59). Catalysed by 3-hydroxyacyl-[acyl-carrier-protein] dehydratase: Bsel_3133.
4. But-2-enoyl-[acyl-carrier protein] <=> Butyryl-[acp]. Butyryl-[acp] + NAD+ <=> But-2-enoyl-[acyl-carrier protein] + NADH + H+ (R04429, EC 1.3.1.9). Catalysed by enoyl-[acyl-carrier protein] reductase I: Bsel_1557. Alternatively: Butyryl-[acp] + NADP+ <=> But-2-enoyl-[acyl-carrier protein] + NADPH + H+ (R04430, EC 1.3.1.10). Catalysed by enoyl-[acyl-carrier protein] reductase I: Bsel_1557.
5. Butyryl-[acp] + Malonyl-[acyl-carrier protein] <=> 3-Oxohexanoyl-[acp]. Butyryl-[acp] + Malonyl-[acyl-carrier protein] <=> 3-Oxohexanoyl-[acp] + CO2 + Acyl-carrier protein (R04952, EC 2.3.1.179). Catalysed by 3-oxoacyl-[acyl-carrier-protein] synthase II: Bsel_1537.
6. 3-Oxohexanoyl-[acp] <=> (3R)-3-Hydroxyhexanoyl-[acyl-carrier protein]. (3R)-3-Hydroxyhexanoyl-[acyl-carrier protein] + NADP+ <=> 3-Oxohexanoyl-[acp] + NADPH + H+ (R04953, EC 1.1.1.100). Catalysed by 3-oxoacyl-[acyl-carrier protein] reductase: Bsel_0955, Bsel_1337, Bsel_1710, Bsel_1805, Bsel_2617, Bsel_2736, Bsel_2808, Bsel_2817.
7. (3R)-3-Hydroxyhexanoyl-[acyl-carrier protein] <=> trans-Hex-2-enoyl-[acp]. (3R)-3-Hydroxyhexanoyl-[acyl-carrier protein] <=> trans-Hex-2-enoyl-[acp] + H2O (R04954, EC 4.2.1.59). Catalysed by 3-hydroxyacyl-[acyl-carrier-protein] dehydratase: Bsel_3133.
8. trans-Hex-2-enoyl-[acp] <=> Hexanoyl-[acp]. Hexanoyl-[acp] + NAD+ <=> trans-Hex-2-enoyl-[acp] + NADH + H+ (R04955, EC 1.3.1.9). Catalysed by enoyl-[acyl-carrier protein] reductase I: Bsel_1557. Alternatively: Hexanoyl-[acp] + NADP+ <=> trans-Hex-2-enoyl-[acp] + NADPH + H+ (R04956, EC 1.3.1.10). Catalysed by enoyl-[acyl-carrier protein] reductase I: Bsel_1557.
9. Hexanoyl-[acp] + Malonyl-[acyl-carrier protein] <=> 3-Oxooctanoyl-[acp]. Hexanoyl-[acp] + Malonyl-[acyl-carrier protein] <=> 3-Oxooctanoyl-[acp] + CO2 + Acyl-carrier protein (R04957, EC 2.3.1.179). Catalysed by 3-oxoacyl-[acyl-carrier-protein] synthase II: Bsel_1537.
10. 3-Oxooctanoyl-[acp] <=> (3R)-3-Hydroxyoctanoyl-[acyl-carrier protein]. (3R)-3-Hydroxyoctanoyl-[acyl-carrier protein] + NADP+ <=> 3-Oxooctanoyl-[acp] + NADPH + H+ (R04536, EC 1.1.1.100). Catalysed by 3-oxoacyl-[acyl-carrier protein] reductase: Bsel_0955, Bsel_1337, Bsel_1710, Bsel_1805, Bsel_2617, Bsel_2736, Bsel_2808, Bsel_2817.
11. (3R)-3-Hydroxyoctanoyl-[acyl-carrier protein] <=> trans-Oct-2-enoyl-[acp]. (3R)-3-Hydroxyoctanoyl-[acyl-carrier protein] <=> trans-Oct-2-enoyl-[acp] + H2O (R04537, EC 4.2.1.59). Catalysed by 3-hydroxyacyl-[acyl-carrier-protein] dehydratase: Bsel_3133.
12. trans-Oct-2-enoyl-[acp] <=> Octanoyl-[acp]. Octanoyl-[acp] + NAD+ <=> trans-Oct-2-enoyl-[acp] + NADH + H+ (R04958, EC 1.3.1.9). Catalysed by enoyl-[acyl-carrier protein] reductase I: Bsel_1557. Alternatively: Octanoyl-[acp] + NADP+ <=> trans-Oct-2-enoyl-[acp] + NADPH + H+ (R04959, EC 1.3.1.10). Catalysed by enoyl-[acyl-carrier protein] reductase I: Bsel_1557.
13. Octanoyl-[acp] + Malonyl-[acyl-carrier protein] <=> 3-Oxodecanoyl-[acp]. Octanoyl-[acp] + Malonyl-[acyl-carrier protein] <=> 3-Oxodecanoyl-[acp] + CO2 + Acyl-carrier protein (R04960, EC 2.3.1.179). Catalysed by 3-oxoacyl-[acyl-carrier-protein] synthase II: Bsel_1537.
14. 3-Oxodecanoyl-[acp] <=> (3R)-3-Hydroxydecanoyl-[acyl-carrier protein]. (3R)-3-Hydroxydecanoyl-[acyl-carrier protein] + NADP+ <=> 3-Oxodecanoyl-[acp] + NADPH (R04534, EC 1.1.1.100). Catalysed by 3-oxoacyl-[acyl-carrier protein] reductase: Bsel_0955, Bsel_1337, Bsel_1710, Bsel_1805, Bsel_2617, Bsel_2736, Bsel_2808, Bsel_2817.
15. (3R)-3-Hydroxydecanoyl-[acyl-carrier protein] <=> trans-Dec-2-enoyl-[acp]. (3R)-3-Hydroxydecanoyl-[acyl-carrier protein] <=> trans-Dec-2-enoyl-[acp] + H2O (R04535, EC 4.2.1.59). Catalysed by 3-hydroxyacyl-[acyl-carrier-protein] dehydratase: Bsel_3133.
16. trans-Dec-2-enoyl-[acp] <=> Decanoyl-[acp]. Decanoyl-[acp] + NAD+ <=> trans-Dec-2-enoyl-[acp] + NADH + H+ (R04961, EC 1.3.1.9). Catalysed by enoyl-[acyl-carrier protein] reductase I: Bsel_1557. Alternatively: Decanoyl-[acp] + NADP+ <=> trans-Dec-2-enoyl-[acp] + NADPH + H+ (R04962, EC 1.3.1.10). Catalysed by enoyl-[acyl-carrier protein] reductase I: Bsel_1557.
17. Decanoyl-[acp] + Malonyl-[acyl-carrier protein] <=> 3-Oxododecanoyl-[acp]. Decanoyl-[acp] + Malonyl-[acyl-carrier protein] <=> 3-Oxododecanoyl-[acp] + CO2 + Acyl-carrier protein (R04963, EC 2.3.1.179). Catalysed by 3-oxoacyl-[acyl-carrier-protein] synthase II: Bsel_1537.
18. 3-Oxododecanoyl-[acp] <=> (3R)-3-Hydroxydodecanoyl-[acyl-carrier protein]. (3R)-3-Hydroxydodecanoyl-[acyl-carrier protein] + NADP+ <=> 3-Oxododecanoyl-[acp] + NADPH + H+ (R04964, EC 1.1.1.100). Catalysed by 3-oxoacyl-[acyl-carrier protein] reductase: Bsel_0955, Bsel_1337, Bsel_1710, Bsel_1805, Bsel_2617, Bsel_2736, Bsel_2808, Bsel_2817.
19. (3R)-3-Hydroxydodecanoyl-[acyl-carrier protein] <=> trans-Dodec-2-enoyl-[acp]. (3R)-3-Hydroxydodecanoyl-[acyl-carrier protein] <=> trans-Dodec-2-enoyl-[acp] + H2O (R04965, EC 4.2.1.59). Catalysed by 3-hydroxyacyl-[acyl-carrier-protein] dehydratase: Bsel_3133.
20. trans-Dodec-2-enoyl-[acp] <=> Dodecanoyl-[acyl-carrier protein]. Dodecanoyl-[acyl-carrier protein] + NAD+ <=> trans-Dodec-2-enoyl-[acp] + NADH + H+ (R04724, EC 1.3.1.9). Catalysed by enoyl-[acyl-carrier protein] reductase I: Bsel_1557. Alternatively: Dodecanoyl-[acyl-carrier protein] + NADP+ <=> trans-Dodec-2-enoyl-[acp] + NADPH + H+ (R04725, EC 1.3.1.10). Catalysed by enoyl-[acyl-carrier protein] reductase I: Bsel_1557.
21. Dodecanoyl-[acyl-carrier protein] + Malonyl-[acyl-carrier protein] <=> 3-Oxotetradecanoyl-[acp]. Dodecanoyl-[acyl-carrier protein] + Malonyl-[acyl-carrier protein] <=> 3-Oxotetradecanoyl-[acp] + CO2 + Acyl-carrier protein (R04726, EC 2.3.1.179). Catalysed by 3-oxoacyl-[acyl-carrier-protein] synthase II: Bsel_1537.
22. 3-Oxotetradecanoyl-[acp] <=> (3R)-3-Hydroxytetradecanoyl-[acyl-carrier protein]. (3R)-3-Hydroxytetradecanoyl-[acyl-carrier protein] + NADP+ <=> 3-Oxotetradecanoyl-[acp] + NADPH + H+ (R04566, EC 1.1.1.100). Catalysed by 3-oxoacyl-[acyl-carrier protein] reductase: Bsel_0955, Bsel_1337, Bsel_1710, Bsel_1805, Bsel_2617, Bsel_2736, Bsel_2808, Bsel_2817.
23. (3R)-3-Hydroxytetradecanoyl-[acyl-carrier protein] <=> trans-Tetradec-2-enoyl-[acp]. (3R)-3-Hydroxytetradecanoyl-[acyl-carrier protein] <=> trans-Tetradec-2-enoyl-[acp] + H2O (R04568, EC 4.2.1.59). Catalysed by 3-hydroxyacyl-[acyl-carrier-protein] dehydratase: Bsel_3133.
24. trans-Tetradec-2-enoyl-[acp] <=> Tetradecanoyl-[acp]. Tetradecanoyl-[acp] + NAD+ <=> trans-Tetradec-2-enoyl-[acp] + NADH + H+ (R04966, EC 1.3.1.9). Catalysed by enoyl-[acyl-carrier protein] reductase I: Bsel_1557. Alternatively: Tetradecanoyl-[acp] + NADP+ <=> trans-Tetradec-2-enoyl-[acp] + NADPH + H+ (R04967, EC 1.3.1.10). Catalysed by enoyl-[acyl-carrier protein] reductase I: Bsel_1557.
25. Tetradecanoyl-[acp] + Malonyl-[acyl-carrier protein] <=> 3-Oxohexadecanoyl-[acp]. Tetradecanoyl-[acp] + Malonyl-[acyl-carrier protein] <=> 3-Oxohexadecanoyl-[acp] + CO2 + Acyl-carrier protein (R04968, EC 2.3.1.179). Catalysed by 3-oxoacyl-[acyl-carrier-protein] synthase II: Bsel_1537.
26. 3-Oxohexadecanoyl-[acp] <=> (3R)-3-Hydroxypalmitoyl-[acyl-carrier protein]. (3R)-3-Hydroxypalmitoyl-[acyl-carrier protein] + NADP+ <=> 3-Oxohexadecanoyl-[acp] + NADPH + H+ (R04543, EC 1.1.1.100). Catalysed by 3-oxoacyl-[acyl-carrier protein] reductase: Bsel_0955, Bsel_1337, Bsel_1710, Bsel_1805, Bsel_2617, Bsel_2736, Bsel_2808, Bsel_2817.
27. (3R)-3-Hydroxypalmitoyl-[acyl-carrier protein] <=> trans-Hexadec-2-enoyl-[acp]. (3R)-3-Hydroxypalmitoyl-[acyl-carrier protein] <=> trans-Hexadec-2-enoyl-[acp] + H2O (R04544, EC 4.2.1.59). Catalysed by 3-hydroxyacyl-[acyl-carrier-protein] dehydratase: Bsel_3133.
28. trans-Hexadec-2-enoyl-[acp] <=> Hexadecanoyl-[acp]. Hexadecanoyl-[acp] + NAD+ <=> trans-Hexadec-2-enoyl-[acp] + NADH + H+ (R04969, EC 1.3.1.9). Catalysed by enoyl-[acyl-carrier protein] reductase I: Bsel_1557. Alternatively: Hexadecanoyl-[acp] + NADP+ <=> trans-Hexadec-2-enoyl-[acp] + NADPH + H+ (R04970, EC 1.3.1.10). Catalysed by enoyl-[acyl-carrier protein] reductase I: Bsel_1557.

Citrate cycle (TCA cycle, Krebs cycle) (module M00009, complete in this genome)
1. Acetyl-CoA + Oxaloacetate <=> Citrate. Citrate + CoA <=> Acetyl-CoA + H2O + Oxaloacetate (R00351, EC 2.3.3.1, 2.3.3.5). Catalysed by citrate synthase: Bsel_1353.
2. Citrate <=> Isocitrate. Citrate <=> cis-Aconitate + H2O (R01325, EC 4.2.1.3). Catalysed by aconitate hydratase: Bsel_1873. Then: Isocitrate <=> cis-Aconitate + H2O (R01900, EC 4.2.1.3). Catalysed by aconitate hydratase: Bsel_1873. Alternatively: Citrate <=> Isocitrate (R01324, EC 4.2.1.3). Catalysed by aconitate hydratase: Bsel_1873.
3. Isocitrate <=> 2-Oxoglutarate. Isocitrate + NADP+ <=> Oxalosuccinate + NADPH + H+ (R01899, EC 1.1.1.42). Catalysed by isocitrate dehydrogenase: Bsel_1354. Then: Oxalosuccinate <=> 2-Oxoglutarate + CO2 (R00268, EC 1.1.1.42). Catalysed by isocitrate dehydrogenase: Bsel_1354. Alternatively: Isocitrate + NADP+ <=> 2-Oxoglutarate + CO2 + NADPH + H+ (R00267, EC 1.1.1.42). Catalysed by isocitrate dehydrogenase: Bsel_1354.
4. 2-Oxoglutarate + Enzyme N6-(lipoyl)lysine => [Dihydrolipoyllysine-residue succinyltransferase] S-succinyldihydrolipoyllysine. 2-Oxoglutarate + Thiamin diphosphate <=> 3-Carboxy-1-hydroxypropyl-ThPP + CO2 (R00621, EC 1.2.4.2). Catalysed by 2-oxoglutarate dehydrogenase E1 component: Bsel_2045. Then: 3-Carboxy-1-hydroxypropyl-ThPP + Enzyme N6-(lipoyl)lysine <=> [Dihydrolipoyllysine-residue succinyltransferase] S-succinyldihydrolipoyllysine + Thiamin diphosphate (R03316, EC 1.2.4.2). Catalysed by 2-oxoglutarate dehydrogenase E1 component: Bsel_2045. Alternatively: 2-Oxoglutarate + Enzyme N6-(lipoyl)lysine <=> [Dihydrolipoyllysine-residue succinyltransferase] S-succinyldihydrolipoyllysine + CO2 (R01700, EC 1.2.4.2). Catalysed by 2-oxoglutarate dehydrogenase E1 component: Bsel_2045.
5. [Dihydrolipoyllysine-residue succinyltransferase] S-succinyldihydrolipoyllysine => Succinyl-CoA + Enzyme N6-(dihydrolipoyl)lysine. Succinyl-CoA + Enzyme N6-(dihydrolipoyl)lysine <=> CoA + [Dihydrolipoyllysine-residue succinyltransferase] S-succinyldihydrolipoyllysine (R02570, EC 2.3.1.61). Catalysed by 2-oxoglutarate dehydrogenase E2 component (dihydrolipoamide succinyltransferase): Bsel_2044.
6. Enzyme N6-(dihydrolipoyl)lysine <=> Enzyme N6-(lipoyl)lysine. Enzyme N6-(dihydrolipoyl)lysine + NAD+ <=> Enzyme N6-(lipoyl)lysine + NADH + H+ (R07618, EC 1.8.1.4). Catalysed by dihydrolipoyl dehydrogenase: Bsel_1605, Bsel_2254.
* Alternative to steps 4-5: 2-Oxoglutarate <=> Succinyl-CoA. 2 Reduced ferredoxin + Succinyl-CoA + CO2 + 2 H+ <=> 2 Oxidized ferredoxin + 2-Oxoglutarate + CoA (R01197, EC 1.2.7.11, 1.2.7.3). Catalysed by 2-oxoglutarate/2-oxoacid ferredoxin oxidoreductase subunit alpha: Bsel_1816, Bsel_2159, Bsel_2852; 2-oxoglutarate/2-oxoacid ferredoxin oxidoreductase subunit beta: Bsel_1817, Bsel_2158, Bsel_2851; 2-oxoglutarate ferredoxin oxidoreductase subunit delta: Bsel_2160; 2-oxoglutarate ferredoxin oxidoreductase subunit gamma: Bsel_2157.
7. Succinyl-CoA <=> Succinate. ATP + Succinate + CoA <=> ADP + Orthophosphate + Succinyl-CoA (R00405, EC 6.2.1.5). Catalysed by succinyl-CoA synthetase alpha subunit: Bsel_1731; succinyl-CoA synthetase beta subunit: Bsel_1730.
8. Succinate <=> Fumarate. Quinone + Succinate <=> Hydroquinone + Fumarate (R02164, EC 1.3.5.1). Catalysed by succinate dehydrogenase flavoprotein subunit: Bsel_0614, Bsel_1403; succinate dehydrogenase iron-sulfur subunit: Bsel_0615, Bsel_1404; succinate dehydrogenase cytochrome b subunit: Bsel_0613, Bsel_1402.
9. Fumarate <=> (S)-Malate. (S)-Malate <=> Fumarate + H2O (R01082, EC 4.2.1.2). Catalysed by fumarate hydratase, class II: Bsel_2052.
10. (S)-Malate <=> Oxaloacetate. (S)-Malate + NAD+ <=> Oxaloacetate + NADH + H+ (R00342, EC 1.1.1.37). Catalysed by malate dehydrogenase: Bsel_1355. Alternatively: (S)-Malate + Quinone <=> Oxaloacetate + Hydroquinone (R00361, EC 1.1.5.4). Catalysed by malate dehydrogenase (quinone): Bsel_3290.

Valine/isoleucine biosynthesis, pyruvate => valine / 2-oxobutanoate => isoleucine (module M00019, complete in this genome)
1. Pyruvate <=> (S)-2-Acetolactate. (S)-2-Acetolactate + CO2 <=> 2 Pyruvate (R00226, EC 2.2.1.6). Catalysed by acetolactate synthase I/II/III large subunit: Bsel_2528; acetolactate synthase I/III small subunit: Bsel_2529.
2. (S)-2-Acetolactate <=> 3-Hydroxy-3-methyl-2-oxobutanoic acid (R05071, EC 1.1.1.86). Catalysed by ketol-acid reductoisomerase: Bsel_2530.
3. 3-Hydroxy-3-methyl-2-oxobutanoic acid => (R)-2,3-Dihydroxy-3-methylbutanoate. (R)-2,3-Dihydroxy-3-methylbutanoate + NADP+ <=> 3-Hydroxy-3-methyl-2-oxobutanoic acid + NADPH + H+ (R04440, EC 1.1.1.86). Catalysed by ketol-acid reductoisomerase: Bsel_2530.
* Alternative to steps 2-3: (S)-2-Acetolactate => (R)-2,3-Dihydroxy-3-methylbutanoate. (R)-2,3-Dihydroxy-3-methylbutanoate + NADP+ <=> (S)-2-Acetolactate + NADPH + H+ (R04439, EC 1.1.1.86). Catalysed by ketol-acid reductoisomerase: Bsel_2530.
4. (R)-2,3-Dihydroxy-3-methylbutanoate <=> 3-Methyl-2-oxobutanoic acid. (R)-2,3-Dihydroxy-3-methylbutanoate <=> 3-Methyl-2-oxobutanoic acid + H2O (R04441, EC 4.2.1.9). Catalysed by dihydroxy-acid dehydratase: Bsel_1132.
5. 3-Methyl-2-oxobutanoic acid <=> L-Valine. L-Valine + 2-Oxoglutarate <=> 3-Methyl-2-oxobutanoic acid + L-Glutamate (R01214, EC 2.6.1.42). Catalysed by branched-chain amino acid aminotransferase: Bsel_1960, Bsel_2527.
6. New starting compound: 2-Oxobutanoate <=> (S)-2-Aceto-2-hydroxybutanoate. Pyruvate + 2-Oxobutanoate <=> (S)-2-Aceto-2-hydroxybutanoate + CO2 (R08648, EC 2.2.1.6). Catalysed by acetolactate synthase I/II/III large subunit: Bsel_2528; acetolactate synthase I/III small subunit: Bsel_2529.
7. (S)-2-Aceto-2-hydroxybutanoate <=> (R)-3-Hydroxy-3-methyl-2-oxopentanoate (R05069, EC 1.1.1.86). Catalysed by ketol-acid reductoisomerase: Bsel_2530.
8. (R)-3-Hydroxy-3-methyl-2-oxopentanoate => (R)-2,3-Dihydroxy-3-methylpentanoate. (R)-2,3-Dihydroxy-3-methylpentanoate + NADP+ <=> (R)-3-Hydroxy-3-methyl-2-oxopentanoate + NADPH + H+ (R05068, EC 1.1.1.86). Catalysed by ketol-acid reductoisomerase: Bsel_2530.
9. (R)-2,3-Dihydroxy-3-methylpentanoate <=> (S)-3-Methyl-2-oxopentanoic acid. (R)-2,3-Dihydroxy-3-methylpentanoate <=> (S)-3-Methyl-2-oxopentanoic acid + H2O (R05070, EC 4.2.1.9). Catalysed by dihydroxy-acid dehydratase: Bsel_1132.
10. (S)-3-Methyl-2-oxopentanoic acid <=> L-Isoleucine. L-Isoleucine + 2-Oxoglutarate <=> (S)-3-Methyl-2-oxopentanoic acid + L-Glutamate (R02199, EC 2.6.1.42). Catalysed by branched-chain amino acid aminotransferase: Bsel_1960, Bsel_2527.

De novo purine biosynthesis, PRPP + glutamine => IMP (module M00048, complete in this genome)
1. 5-Phospho-alpha-D-ribose 1-diphosphate + L-Glutamine <=> 5-Phosphoribosylamine. 5-Phosphoribosylamine + Diphosphate + L-Glutamate <=> L-Glutamine + 5-Phospho-alpha-D-ribose 1-diphosphate + H2O (R01072, EC 2.4.2.14). Catalysed by amidophosphoribosyltransferase: Bsel_0695.
2. 5-Phosphoribosylamine <=> 5'-Phosphoribosylglycinamide. ATP + 5-Phosphoribosylamine + Glycine <=> ADP + Orthophosphate + 5'-Phosphoribosylglycinamide (R04144, EC 6.3.4.13). Catalysed by phosphoribosylamine---glycine ligase: Bsel_0699.
3. 5'-Phosphoribosylglycinamide <=> 5'-Phosphoribosyl-N-formylglycinamide. 10-Formyltetrahydrofolate + 5'-Phosphoribosylglycinamide <=> Tetrahydrofolate + 5'-Phosphoribosyl-N-formylglycinamide (R04325, EC 2.1.2.2). Catalysed by phosphoribosylglycinamide formyltransferase 1: Bsel_0697.
4. 5'-Phosphoribosyl-N-formylglycinamide <=> 2-(Formamido)-N1-(5'-phosphoribosyl)acetamidine. ATP + 5'-Phosphoribosyl-N-formylglycinamide + L-Glutamine + H2O <=> ADP + Orthophosphate + 2-(Formamido)-N1-(5'-phosphoribosyl)acetamidine + L-Glutamate (R04463, EC 6.3.5.3). Catalysed by phosphoribosylformylglycinamidine synthase subunit PurS: Bsel_0692; phosphoribosylformylglycinamidine synthase subunit PurQ / glutaminase: Bsel_0693; phosphoribosylformylglycinamidine synthase subunit PurL: Bsel_0694.
5. 2-(Formamido)-N1-(5'-phosphoribosyl)acetamidine <=> Aminoimidazole ribotide. ATP + 2-(Formamido)-N1-(5'-phosphoribosyl)acetamidine <=> ADP + Orthophosphate + Aminoimidazole ribotide (R04208, EC 6.3.3.1). Catalysed by phosphoribosylformylglycinamidine cyclo-ligase: Bsel_0696.
6. Aminoimidazole ribotide <=> 5-Carboxyamino-1-(5-phospho-D-ribosyl)imidazole. ATP + Aminoimidazole ribotide + HCO3- <=> ADP + Orthophosphate + 5-Carboxyamino-1-(5-phospho-D-ribosyl)imidazole (R07404, EC 6.3.4.18). Catalysed by 5-(carboxyamino)imidazole ribonucleotide synthase: Bsel_0689.
7. 5-Carboxyamino-1-(5-phospho-D-ribosyl)imidazole <=> 1-(5-Phospho-D-ribosyl)-5-amino-4-imidazolecarboxylate (R07405, EC 5.4.99.18). Catalysed by 5-(carboxyamino)imidazole ribonucleotide mutase: Bsel_0688.
8. 1-(5-Phospho-D-ribosyl)-5-amino-4-imidazolecarboxylate <=> 1-(5'-Phosphoribosyl)-5-amino-4-(N-succinocarboxamide)-imidazole. ATP + 1-(5-Phospho-D-ribosyl)-5-amino-4-imidazolecarboxylate + L-Aspartate <=> ADP + Orthophosphate + 1-(5'-Phosphoribosyl)-5-amino-4-(N-succinocarboxamide)-imidazole (R04591, EC 6.3.2.6). Catalysed by phosphoribosylaminoimidazole-succinocarboxamide synthase: Bsel_0691.
9. 1-(5'-Phosphoribosyl)-5-amino-4-(N-succinocarboxamide)-imidazole <=> 1-(5'-Phosphoribosyl)-5-amino-4-imidazolecarboxamide. 1-(5'-Phosphoribosyl)-5-amino-4-(N-succinocarboxamide)-imidazole <=> Fumarate + 1-(5'-Phosphoribosyl)-5-amino-4-imidazolecarboxamide (R04559, EC 4.3.2.2). Catalysed by adenylosuccinate lyase: Bsel_0690.
10. 1-(5'-Phosphoribosyl)-5-amino-4-imidazolecarboxamide <=> 1-(5'-Phosphoribosyl)-5-formamido-4-imidazolecarboxamide. 10-Formyltetrahydrofolate + 1-(5'-Phosphoribosyl)-5-amino-4-imidazolecarboxamide <=> Tetrahydrofolate + 1-(5'-Phosphoribosyl)-5-formamido-4-imidazolecarboxamide (R04560, EC 2.1.2.3). Catalysed by phosphoribosylaminoimidazolecarboxamide formyltransferase / IMP cyclohydrolase: Bsel_0698.
11. 1-(5'-Phosphoribosyl)-5-formamido-4-imidazolecarboxamide <=> IMP. IMP + H2O <=> 1-(5'-Phosphoribosyl)-5-formamido-4-imidazolecarboxamide (R01127, EC 3.5.4.10). Catalysed by phosphoribosylaminoimidazolecarboxamide formyltransferase / IMP cyclohydrolase: Bsel_0698.

Histidine biosynthesis, PRPP => histidine (module M00026, complete in this genome)
1. 5-Phospho-alpha-D-ribose 1-diphosphate <=> 1-(5-Phospho-D-ribosyl)-ATP. 1-(5-Phospho-D-ribosyl)-ATP + Diphosphate <=> ATP + 5-Phospho-alpha-D-ribose 1-diphosphate (R01071, EC 2.4.2.17). Catalysed by ATP phosphoribosyltransferase: Bsel_1096; ATP phosphoribosyltransferase regulatory subunit: Bsel_1095.
2. 1-(5-Phospho-D-ribosyl)-ATP <=> Phosphoribosyl-AMP. 1-(5-Phospho-D-ribosyl)-ATP + H2O <=> Phosphoribosyl-AMP + Diphosphate (R04035, EC 3.6.1.31). Catalysed by phosphoribosyl-AMP cyclohydrolase / phosphoribosyl-ATP pyrophosphohydrolase: Bsel_1102.
3. Phosphoribosyl-AMP <=> 5-(5-Phospho-D-ribosylaminoformimino)-1-(5-phosphoribosyl)-imidazole-4-carboxamide. Phosphoribosyl-AMP + H2O <=> 5-(5-Phospho-D-ribosylaminoformimino)-1-(5-phosphoribosyl)-imidazole-4-carboxamide (R04037, EC 3.5.4.19). Catalysed by phosphoribosyl-AMP cyclohydrolase / phosphoribosyl-ATP pyrophosphohydrolase: Bsel_1102.
4. 5-(5-Phospho-D-ribosylaminoformimino)-1-(5-phosphoribosyl)-imidazole-4-carboxamide <=> N-(5'-Phospho-D-1'-ribulosylformimino)-5-amino-1-(5''-phospho-D-ribosyl)-4-imidazolecarboxamide (R04640, EC 5.3.1.16). Catalysed by phosphoribosylformimino-5-aminoimidazole carboxamide ribotide isomerase: Bsel_1100.
5. N-(5'-Phospho-D-1'-ribulosylformimino)-5-amino-1-(5''-phospho-D-ribosyl)-4-imidazolecarboxamide <=> D-erythro-1-(Imidazol-4-yl)glycerol 3-phosphate. N-(5'-Phospho-D-1'-ribulosylformimino)-5-amino-1-(5''-phospho-D-ribosyl)-4-imidazolecarboxamide + L-Glutamine <=> D-erythro-1-(Imidazol-4-yl)glycerol 3-phosphate + 1-(5'-Phosphoribosyl)-5-amino-4-imidazolecarboxamide + L-Glutamate (R04558, EC 4.3.2.10). Catalysed by imidazole glycerol-phosphate synthase subunit HisF: Bsel_1101; imidazole glycerol-phosphate synthase subunit HisH: Bsel_1099.
6. D-erythro-1-(Imidazol-4-yl)glycerol 3-phosphate <=> 3-(Imidazol-4-yl)-2-oxopropyl phosphate. D-erythro-1-(Imidazol-4-yl)glycerol 3-phosphate <=> 3-(Imidazol-4-yl)-2-oxopropyl phosphate + H2O (R03457, EC 4.2.1.19). Catalysed by imidazoleglycerol-phosphate dehydratase: Bsel_1098.
7. 3-(Imidazol-4-yl)-2-oxopropyl phosphate <=> L-Histidinol phosphate. L-Histidinol phosphate + 2-Oxoglutarate <=> 3-(Imidazol-4-yl)-2-oxopropyl phosphate + L-Glutamate (R03243, EC 2.6.1.9). Catalysed by histidinol-phosphate aminotransferase: Bsel_2121.
8. L-Histidinol phosphate <=> L-Histidinol. L-Histidinol phosphate + H2O <=> L-Histidinol + Orthophosphate (R03013, EC 3.1.3.15). Catalysed by histidinol-phosphatase (PHP family): Bsel_1325.
9. L-Histidinol <=> L-Histidinal. L-Histidinol + NAD+ <=> L-Histidinal + NADH + H+ (R03012, EC 1.1.1.23). Catalysed by histidinol dehydrogenase: Bsel_1097.
10. L-Histidinal <=> L-Histidine. L-Histidinal + H2O + NAD+ <=> L-Histidine + NADH + H+ (R01163, EC 1.1.1.23). Catalysed by histidinol dehydrogenase: Bsel_1097.

Lysine biosynthesis, acetyl-DAP pathway, aspartate => lysine (module M00525, complete in this genome)
1. L-Aspartate <=> 4-Phospho-L-aspartate. ATP + L-Aspartate <=> ADP + 4-Phospho-L-aspartate (R00480, EC 2.7.2.4). Catalysed by aspartate kinase: Bsel_1399, Bsel_1797, Bsel_3267.
2. 4-Phospho-L-aspartate <=> L-Aspartate 4-semialdehyde. L-Aspartate 4-semialdehyde + Orthophosphate + NADP+ <=> 4-Phospho-L-aspartate + NADPH + H+ (R02291, EC 1.2.1.11). Catalysed by aspartate-semialdehyde dehydrogenase: Bsel_1796.
3. L-Aspartate 4-semialdehyde <=> (2S,4S)-4-Hydroxy-2,3,4,5-tetrahydrodipicolinate. L-Aspartate 4-semialdehyde + Pyruvate <=> (2S,4S)-4-Hydroxy-2,3,4,5-tetrahydrodipicolinate + H2O (R10147, EC 4.3.3.7). Catalysed by 4-hydroxy-tetrahydrodipicolinate synthase: Bsel_1798, Bsel_1988.
4. (2S,4S)-4-Hydroxy-2,3,4,5-tetrahydrodipicolinate <=> 2,3,4,5-Tetrahydrodipicolinate. 2,3,4,5-Tetrahydrodipicolinate + NAD+ + H2O <=> (2S,4S)-4-Hydroxy-2,3,4,5-tetrahydrodipicolinate + NADH + H+ (R04198, EC 1.17.1.8). Catalysed by 4-hydroxy-tetrahydrodipicolinate reductase: Bsel_2108. Alternatively: 2,3,4,5-Tetrahydrodipicolinate + NADP+ + H2O <=> (2S,4S)-4-Hydroxy-2,3,4,5-tetrahydrodipicolinate + NADPH + H+ (R04199, EC 1.17.1.8). Catalysed by 4-hydroxy-tetrahydrodipicolinate reductase: Bsel_2108.
5. 2,3,4,5-Tetrahydrodipicolinate <=> N-Acetyl-L-2-amino-6-oxopimelate. 2,3,4,5-Tetrahydrodipicolinate + Acetyl-CoA + H2O <=> N-Acetyl-L-2-amino-6-oxopimelate + CoA (R04364, EC 2.3.1.89). Catalysed by tetrahydrodipicolinate N-acetyltransferase: Bsel_1593.
6. N-Acetyl-L-2-amino-6-oxopimelate <=> N6-Acetyl-LL-2,6-diaminoheptanedioate. N6-Acetyl-LL-2,6-diaminoheptanedioate + 2-Oxoglutarate <=> N-Acetyl-L-2-amino-6-oxopimelate + L-Glutamate (R04467, EC 2.6.1.-). Catalysed by aminotransferase: Bsel_2046.
7. N6-Acetyl-LL-2,6-diaminoheptanedioate <=> LL-2,6-Diaminoheptanedioate. N6-Acetyl-LL-2,6-diaminoheptanedioate + H2O <=> Acetate + LL-2,6-Diaminoheptanedioate (R02733, EC 3.5.1.47). Catalysed by N-acetyldiaminopimelate deacetylase: Bsel_1594.
8. LL-2,6-Diaminoheptanedioate <=> meso-2,6-Diaminoheptanedioate (R02735, EC 5.1.1.7). Catalysed by diaminopimelate epimerase: Bsel_2404.
9. meso-2,6-Diaminoheptanedioate <=> L-Lysine. meso-2,6-Diaminoheptanedioate <=> L-Lysine + CO2 (R00451, EC 4.1.1.20). Catalysed by diaminopimelate decarboxylase: Bsel_2195.

Riboflavin biosynthesis, plants and bacteria, GTP => riboflavin/FMN/FAD (module M00125, complete in this genome)
1. GTP <=> 2,5-Diamino-6-(5-phospho-D-ribosylamino)pyrimidin-4(3H)-one. GTP + 4 H2O <=> Formate + 2,5-Diamino-6-(5-phospho-D-ribosylamino)pyrimidin-4(3H)-one + 2 Orthophosphate (R00425, EC 3.5.4.25). Catalysed by 3,4-dihydroxy 2-butanone 4-phosphate synthase / GTP cyclohydrolase II: Bsel_2188.
2. 2,5-Diamino-6-(5-phospho-D-ribosylamino)pyrimidin-4(3H)-one <=> 5-Amino-6-(5'-phosphoribosylamino)uracil. 2,5-Diamino-6-(5-phospho-D-ribosylamino)pyrimidin-4(3H)-one + H2O <=> 5-Amino-6-(5'-phosphoribosylamino)uracil + Ammonia (R03459, EC 3.5.4.26). Catalysed by diaminohydroxyphosphoribosylaminopyrimidine deaminase / 5-amino-6-(5-phosphoribosylamino)uracil reductase: Bsel_2190.
3. 5-Amino-6-(5'-phosphoribosylamino)uracil <=> 5-Amino-6-(5'-phospho-D-ribitylamino)uracil. 5-Amino-6-(5'-phospho-D-ribitylamino)uracil + NADP+ <=> 5-Amino-6-(5'-phosphoribosylamino)uracil + NADPH + H+ (R03458, EC 1.1.1.193). Catalysed by diaminohydroxyphosphoribosylaminopyrimidine deaminase / 5-amino-6-(5-phosphoribosylamino)uracil reductase: Bsel_2190.
4. 5-Amino-6-(5'-phospho-D-ribitylamino)uracil <=> 5-Amino-6-(1-D-ribitylamino)uracil. 5-Amino-6-(5'-phospho-D-ribitylamino)uracil + H2O <=> 5-Amino-6-(1-D-ribitylamino)uracil + Orthophosphate (R07280, EC 3.1.3.104). Catalysed by 5-amino-6-(5-phospho-D-ribitylamino)uracil phosphatase: Bsel_1521, Bsel_1924.
5. New starting compound: D-Ribulose 5-phosphate <=> L-3,4-Dihydroxybutan-2-one 4-phosphate. D-Ribulose 5-phosphate <=> L-3,4-Dihydroxybutan-2-one 4-phosphate + Formate (R07281, EC 4.1.99.12). Catalysed by 3,4-dihydroxy 2-butanone 4-phosphate synthase / GTP cyclohydrolase II: Bsel_2188.
6. 5-Amino-6-(1-D-ribitylamino)uracil + L-3,4-Dihydroxybutan-2-one 4-phosphate <=> 6,7-Dimethyl-8-(D-ribityl)lumazine. 5-Amino-6-(1-D-ribitylamino)uracil + L-3,4-Dihydroxybutan-2-one 4-phosphate <=> 6,7-Dimethyl-8-(D-ribityl)lumazine + 2 H2O + Orthophosphate (R04457, EC 2.5.1.78). Catalysed by 6,7-dimethyl-8-ribityllumazine synthase: Bsel_2187.
7. 6,7-Dimethyl-8-(D-ribityl)lumazine <=> Riboflavin. 2 6,7-Dimethyl-8-(D-ribityl)lumazine <=> Riboflavin + 5-Amino-6-(1-D-ribitylamino)uracil (R00066, EC 2.5.1.9). Catalysed by riboflavin synthase: Bsel_2189.
8. Riboflavin <=> FMN. ATP + Riboflavin <=> ADP + FMN (R00549, EC 2.7.1.26). Catalysed by riboflavin kinase / FMN adenylyltransferase: Bsel_1792.
9. FMN <=> FAD. ATP + FMN <=> Diphosphate + FAD (R00161, EC 2.7.7.2). Catalysed by riboflavin kinase / FMN adenylyltransferase: Bsel_1792.

Methionine biosynthesis, aspartate => homoserine => methionine (module M00017, complete in this genome)
1. L-Aspartate <=> 4-Phospho-L-aspartate. Reaction R00480 (Bsel_1399, Bsel_1797, Bsel_3267), as in step 1 of module M00525.
2. 4-Phospho-L-aspartate <=> L-Aspartate 4-semialdehyde. Reaction R02291 (Bsel_1796), as in step 2 of module M00525.
3. L-Aspartate 4-semialdehyde <=> L-Homoserine. L-Homoserine + NAD+ <=> L-Aspartate 4-semialdehyde + NADH + H+ (R01773, EC 1.1.1.3). Catalysed by homoserine dehydrogenase: Bsel_3261. Alternatively: L-Homoserine + NADP+ <=> L-Aspartate 4-semialdehyde + NADPH + H+ (R01775, EC 1.1.1.3). Catalysed by homoserine dehydrogenase: Bsel_3261.
4. L-Homoserine <=> O-Succinyl-L-homoserine. Succinyl-CoA + L-Homoserine <=> CoA + O-Succinyl-L-homoserine (R01777, EC 2.3.1.46). Catalysed by homoserine O-succinyltransferase/O-acetyltransferase: Bsel_3265.
5. O-Succinyl-L-homoserine <=> L-Cystathionine. O-Succinyl-L-homoserine + L-Cysteine <=> L-Cystathionine + Succinate (R03260, EC 2.5.1.48). Catalysed by cystathionine gamma-synthase: Bsel_0483.
6. From the product of step 3: L-Homoserine <=> O-Phospho-L-homoserine. ATP + L-Homoserine <=> ADP + O-Phospho-L-homoserine (R01771, EC 2.7.1.39). Catalysed by homoserine kinase: Bsel_3263.
7. O-Phospho-L-homoserine <=> L-Cystathionine. Reaction R13363. No gene is listed for this step.
8. L-Cystathionine <=> L-Homocysteine. L-Cystathionine + H2O <=> L-Homocysteine + Ammonia + Pyruvate (R01286, EC 4.4.1.13). Catalysed by cysteine-S-conjugate beta-lyase: Bsel_0484; cysteine-S-conjugate beta-lyase: Bsel_0445.
9. L-Homocysteine <=> L-Methionine. 5-Methyltetrahydrofolate + L-Homocysteine <=> Tetrahydrofolate + L-Methionine (R00946, EC 2.1.1.13). Catalysed by 5-methyltetrahydrofolate--homocysteine methyltransferase: Bsel_0486.

C5 isoprenoid biosynthesis, non-mevalonate pathway (module M00096, complete in this genome)
1. D-Glyceraldehyde 3-phosphate + Pyruvate <=> 1-Deoxy-D-xylulose 5-phosphate. Pyruvate + D-Glyceraldehyde 3-phosphate <=> 1-Deoxy-D-xylulose 5-phosphate + CO2 (R05636, EC 2.2.1.7). Catalysed by 1-deoxy-D-xylulose-5-phosphate synthase: Bsel_2264.
2. 1-Deoxy-D-xylulose 5-phosphate <=> 2-C-Methyl-D-erythritol 4-phosphate. 2-C-Methyl-D-erythritol 4-phosphate + NADP+ <=> 1-Deoxy-D-xylulose 5-phosphate + NADPH + H+ (R05688, EC 1.1.1.267). Catalysed by 1-deoxy-D-xylulose-5-phosphate reductoisomerase: Bsel_1780.
